Pathway: Glyoxylate and dicarboxylate metabolism - Corynebacterium ulcerans 210931
KEGG pathway cuq00630
Organism: Corynebacterium ulcerans 210931 (Prokaryotes > Bacteria > Actinomycetota > Corynebacterium)
The steps and any description are KEGG's general ones. This genome's genes are matched to them by orthology.
Class: Metabolism > Carbohydrate metabolism

Propanoyl-CoA metabolism, propanoyl-CoA => succinyl-CoA (module M00741, complete in this genome):
1) Propanoyl-CoA => (S)-Methylmalonyl-CoA. ATP + Propanoyl-CoA + HCO3- <=> ADP + Orthophosphate + (S)-Methylmalonyl-CoA (R01859, EC 6.4.1.3). Catalysed by acetyl-CoA/propionyl-CoA/long-chain acyl-CoA carboxylase, biotin carboxylase, biotin carboxyl carrier protein: accBC (Cul210931_0531); propionyl-CoA/long-chain acyl-CoA carboxylase carboxyl transferase subunit: pccB1 (Cul210931_0540), pccB2 (Cul210931_0541); acyl-CoA carboxylase epsilon subunit: accE (Cul210931_0539).
2) (S)-Methylmalonyl-CoA => (R)-Methylmalonyl-CoA. (R)-Methylmalonyl-CoA <=> (S)-Methylmalonyl-CoA (R02765, EC 5.1.99.1). Catalysed by methylmalonyl-CoA/ethylmalonyl-CoA epimerase: Cul210931_0903.
3) (R)-Methylmalonyl-CoA <=> Succinyl-CoA (R00833, EC 5.4.99.2). Catalysed by methylmalonyl-CoA mutase: sbm (Cul210931_1131), mutA (Cul210931_1132).

Glyoxylate cycle (module M00012, partly present):
1) Acetyl-CoA + Oxaloacetate <=> Citrate. Citrate + CoA <=> Acetyl-CoA + H2O + Oxaloacetate (R00351, EC 2.3.3.1). Catalysed by citrate synthase: gltA (Cul210931_0652).
2) Citrate <=> cis-Aconitate. Citrate <=> cis-Aconitate + H2O (R01325, EC 4.2.1.3). Catalysed by aconitate hydratase: acn (Cul210931_1142).
3) cis-Aconitate <=> Isocitrate. Isocitrate <=> cis-Aconitate + H2O (R01900, EC 4.2.1.3). Catalysed by aconitate hydratase: acn.
4) Isocitrate => Glyoxylate. Reaction R00479. No gene is listed for this step.
5) Acetyl-CoA + Glyoxylate => (S)-Malate. Reaction R00472 or R00473 then R10612. No gene is listed for this step.
6) (S)-Malate <=> Oxaloacetate. (S)-Malate + NAD+ <=> Oxaloacetate + NADH + H+ (R00342, EC 1.1.1.37). Catalysed by malate dehydrogenase: mdh (Cul210931_1669).

Further reactions:
(2S)-Ethylmalonyl-CoA <=> (2R)-Ethylmalonyl-CoA (R09979, EC 5.1.99.1). Catalysed by methylmalonyl-CoA/ethylmalonyl-CoA epimerase: Cul210931_0903.
2-Phosphoglycolate => Glycolate. 2-Phosphoglycolate + H2O <=> Glycolate + Orthophosphate (R01334, EC 3.1.3.18). Catalysed by phosphoglycolate phosphatase: pgp (Cul210931_1551).
Hydrogen peroxide => Oxygen. 2 Hydrogen peroxide <=> Oxygen + 2 H2O (R00009, EC 1.11.1.6). Catalysed by catalase: katA (Cul210931_0231).
Glycine => L-Serine. 5,10-Methylenetetrahydrofolate + Glycine + H2O <=> Tetrahydrofolate + L-Serine (R00945, EC 2.1.2.1). Catalysed by glycine hydroxymethyltransferase: glyA (Cul210931_0776).
Glycine => Ammonia. Glycine + Tetrahydrofolate + NAD+ <=> 5,10-Methylenetetrahydrofolate + Ammonia + CO2 + NADH + H+ (R01221, EC 1.4.1.27). Catalysed by glycine cleavage system P protein (glycine dehydrogenase): gcvP (Cul210931_1511); dihydrolipoyl dehydrogenase: lpd (Cul210931_0287); glycine cleavage system T protein (aminomethyltransferase): gcvT (Cul210931_1512); glycine cleavage system H protein: gcvH (Cul210931_1513).
2-Oxoglutarate + Glyoxylate => 2-Hydroxy-3-oxoadipate. 2-Hydroxy-3-oxoadipate + CO2 <=> 2-Oxoglutarate + Glyoxylate (R00474, EC 2.2.1.5). Catalysed by multifunctional 2-oxoglutarate metabolism enzyme: odhA (Cul210931_0847).
L-Glutamate => L-Glutamine. ATP + L-Glutamate + Ammonia <=> ADP + Orthophosphate + L-Glutamine (R00253, EC 6.3.1.2). Catalysed by glutamine synthetase: glnA1 (Cul210931_1524), glnA2 (Cul210931_1539).
D-Glycerate => 2-Phospho-D-glycerate. D-Glycerate + ATP <=> 2-Phospho-D-glycerate + ADP (R08572, EC 2.7.1.165). Catalysed by glycerate 2-kinase: glxK (Cul210931_1417).

Compounds on the reference map, across all species:
Oxygen; CO2; Ammonia; Pyruvate; Acetyl-CoA; L-Glutamate; 2-Oxoglutarate; Hydrogen peroxide; Acetate; Oxaloacetate; Glycine; Succinate; Glyoxylate; L-Aspartate; Formate; L-Glutamine; L-Serine; Succinyl-CoA; Propanoyl-CoA; Glycerone phosphate; Butanoyl-CoA; (S)-Malate; Citrate; Glycolate; Hydroxypyruvate; 3-Phospho-D-glycerate; Oxalate; D-Glycerate; Glycolaldehyde; Isocitrate; Oxalyl-CoA; Acetoacetyl-CoA; cis-Aconitate; meso-Tartaric acid; 2-Phospho-D-glycerate; (S)-Methylmalonyl-CoA; Formyl-CoA; Crotonoyl-CoA; Pentanoyl-CoA; (R,R)-Tartaric acid; Dihydroxyfumarate; 2-Phosphoglycolate; 4-Hydroxy-2-oxoglutarate; 2-Hydroxy-3-oxopropanoate; D-Ribulose 1,5-bisphosphate; (R)-Methylmalonyl-CoA; Ethylene glycol; Mesaconate; 3-Ethylmalate; 3-Oxalomalate; 3-Propylmalate; Formyl phosphate; 2-Hydroxy-3-oxoadipate; 2-Hydroxy-3-oxosuccinate; trans-2,3-Epoxysuccinate; (R)-3-Hydroxybutanoyl-CoA; L-threo-3-Methylaspartate; L-Malyl-CoA; Iminoaspartate; L-erythro-3-Methylmalyl-CoA; 2-Methylfumaryl-CoA; N-Formylderivatives; (2S)-Ethylmalonyl-CoA; (2S)-Methylsuccinyl-CoA; D-erythro-3-Hydroxyaspartate; (2R)-Ethylmalonyl-CoA; D-Ribulose 1-phosphate

Modules complete in this genome:
Propanoyl-CoA metabolism, propanoyl-CoA => succinyl-CoA (M00741)
Glycine cleavage system (M00621)

Related pathways:
Glycolysis / Gluconeogenesis; Citrate cycle (TCA cycle); Pentose phosphate pathway; Ascorbate and aldarate metabolism; Fatty acid degradation; Purine metabolism; Alanine, aspartate and glutamate metabolism; Glycine, serine and threonine metabolism; Cysteine and methionine metabolism; Pyruvate metabolism; Carbon fixation by Calvin cycle; Vitamin B6 metabolism; Nitrogen metabolism
